One subsystem of B_bin.31 (SizheQiu/OralMicroIX), a genome-scale metabolic model of an organism or community that the file does not name: 6 reactions and 3 genes.
The model file names no subsystems; reactions are grouped by the subsystem or pathway that their identifiers have in BiGG, VMH, KEGG or MetaCyc, so a group may be only a fragment of its pathway.

1. Glycerophosphodiester phosphodiesterase (Glycerophosphocholine)
   Sn-Glycero-3-phosphocholine + H2O → Choline + Glycerol 3-phosphate + H+  (extracellular space)
   Genes: k141_3099036_length_1897_cov_12_9317_1

2. Glycerophosphodiester phosphodiesterase (Glycerophosphoethanolamine)
   Glycerophosphoglycerol + H2O → Glycerol 3-phosphate + Glycerol + H+  (extracellular space)
   Genes: k141_3099036_length_1897_cov_12_9317_1

3. Glycerophosphodiester phosphodiesterase (Glycerophosphoserine)
   Glycerophosphoserine + H2O → Glycerol 3-phosphate + H+ + L-Serine  (extracellular space)
   Genes: k141_3099036_length_1897_cov_12_9317_1

4. Glycerophosphodiester phosphodiesterase (Glycerophosphoglycerol)
   Glycerophosphoglycerol [extracellular space] + H2O [cytosol] → Glycerol 3-phosphate [cytosol] + Glycerol [cytosol] + H+ [cytosol]
   Genes: k141_3099036_length_1897_cov_12_9317_1

5. NAD diphosphatase, peroxisomal
   H2O + NAD+ ⇌ AMP + NMN + 2 H+  (cytosol)
   Genes: k141_1233995_length_1063_cov_12_4273_1

6. Tetradecanoyl-ACP acyl-carrier-protein transferase
   CoA + Myristoyl-ACP (n-C14:0ACP) ⇌ Acyl carrier protein + Tetradecanoyl-CoA (n-C14:0CoA)  (cytosol)
   Genes: k141_2310408_length_3384_cov_8_9763_1

Genes: k141_3099036_length_1897_cov_12_9317_1, k141_1233995_length_1063_cov_12_4273_1, k141_2310408_length_3384_cov_8_9763_1

Subsystem: Lipid Metabolism